One subsystem of workspaceFinalTests12thSep (franciscozorrilla/Chalmers-iGEM2018), a genome-scale metabolic model of an organism or community that the file does not name: 493 reactions and 44 genes (part 4 of 4).

reaction | equation | compartment | EC | gene rule | PMID
phosphatidyl-N-methylethanolamine methyltransferase (1-18:1, 2-16:1), ER membrane | S-adenosyl-L-methionine + phosphatidyl-N-methylethanolamine (1-18:1, 2-16:1) -> H+ + S-adenosyl-L-homocysteine + phosphatidyl-N,N-dimethylethanolamine (1-18:1, 2-16:1) | system | 2.1.1.17, 2.1.1.71 | KQC42909.1 | -
phosphatidyl-N,N-dimethylethanolamine methyltransferase (1-18:1, 2-16:1), ER membrane | S-adenosyl-L-methionine + phosphatidyl-N,N-dimethylethanolamine (1-18:1, 2-16:1) -> H+ + S-adenosyl-L-homocysteine + phosphatidylcholine (1-18:1, 2-16:1) | system | 2.1.1.17, 2.1.1.71 | KQC42909.1 | -
PC phospholipase B (1-18:1, 2-16:1), ER membrane | H2O + phosphatidylcholine (1-18:1, 2-16:1) -> H+ + palmitoleate + 1-acylglycerophosphocholine (18:1) | system | 3.1.1.3, 3.1.1.5 | KQC41069.1 or KQC41147.1 or KQC41715.1 or KQC41772.1 or KQC41773.1 or KQC42546.1 | -
PC phospholipase D (1-18:1, 2-16:1), cell envelope | H2O + phosphatidylcholine (1-18:1, 2-16:1) -> choline + H+ + phosphatidate (1-18:1, 2-16:1) | system | 3.1.4.4 | KQC42600.1 | -
PE phospholipase B (1-18:1, 2-16:1), cell envelope | H2O + phosphatidylethanolamine (1-18:1, 2-16:1) -> H+ + palmitoleate + 1-acylglycerophosphoethanolamine (18:1) | system | 3.1.1.3, 3.1.1.5 | KQC41069.1 or KQC41147.1 or KQC41772.1 or KQC41773.1 or KQC42546.1 | -
LPE phospholipase B (18:1), cell envelope | H2O + 1-acylglycerophosphoethanolamine (18:1) -> H+ + oleate + sn-glycero-3-phosphoethanolamine | system | 3.1.1.5 | KQC41147.1 or KQC41772.1 or KQC41773.1 | -
PS phospholipase B (1-18:1, 2-16:1), cell envelope | H2O + phosphatidyl-L-serine (1-18:1, 2-16:1) -> H+ + palmitoleate + 1-acylglycerophosphoserine (18:1) | system | 3.1.1.5 | KQC41147.1 or KQC41772.1 or KQC41773.1 | -
LPS phospholipase B (18:1), cell envelope | H2O + 1-acylglycerophosphoserine (18:1) -> H+ + oleate + sn-glycero-3-phosphoserine | system | 3.1.1.5 | KQC41147.1 or KQC41772.1 or KQC41773.1 | -
PI synthase (1-18:1, 2-16:1), ER membrane | myo-inositol + CDP-diacylglycerol (1-18:1, 2-16:1) -> CMP + H+ + 1-phosphatidyl-1D-myo-inositol (1-18:1, 2-16:1) | system | 2.7.8.11 | KQC40712.1 | -
PI phospholipase B (1-18:1, 2-16:1), cell envelope | H2O + 1-phosphatidyl-1D-myo-inositol (1-18:1, 2-16:1) -> H+ + palmitoleate + 1-acylglycerophosphoinositol (18:1) | system | 3.1.1.5 | KQC41147.1 or KQC41772.1 or KQC41773.1 | -
LPI phospholipase B (18:1), cell envelope | H2O + 1-acylglycerophosphoinositol (18:1) -> 1-(sn-glycero-3-phospho)-1D-myo-inositol + H+ + oleate | system | 3.1.1.5 | KQC41147.1 or KQC41772.1 or KQC41773.1 | -
phosphatidylglycerolphosphate synthase (1-18:1, 2-16:1), mitochondrial membrane | glycerol 3-phosphate + CDP-diacylglycerol (1-18:1, 2-16:1) -> CMP + H+ + 3-(3-sn-phosphatidyl)-sn-glycerol 1-phosphate (1-18:1, 2-16:1) | system | 2.7.8.5 | KQC45272.1 | -
PGP phosphatase (1-18:1, 2-16:1), mitochondrial membrane | H2O + 3-(3-sn-phosphatidyl)-sn-glycerol 1-phosphate (1-18:1, 2-16:1) -> phosphate + phosphatidylglycerol (1-18:1, 2-16:1) | system | 3.1.3.27 | KQC43474.1 | -
CL synthase (1-16:0, 2-16:1, 3-18:1, 4-16:1), mitochondrial membrane | CDP-diacylglycerol (1-16:0, 2-16:1) + phosphatidylglycerol (1-18:1, 2-16:1) -> CMP + H+ + cardiolipin (1-16:0, 2-16:1, 3-18:1, 4-16:1) | system | 2.7.8.41 | KQC45093.1 | -
CL synthase (1-16:1, 2-16:1, 3-18:1, 4-16:1), mitochondrial membrane | CDP-diacylglycerol (1-16:1, 2-16:1) + phosphatidylglycerol (1-18:1, 2-16:1) -> CMP + H+ + cardiolipin (1-16:1, 2-16:1, 3-18:1, 4-16:1) | system | 2.7.8.41 | KQC45093.1 | -
CL synthase (1-18:0, 2-16:1, 3-18:1, 4-16:1), mitochondrial membrane | CDP-diacylglycerol (1-18:0, 2-16:1) + phosphatidylglycerol (1-18:1, 2-16:1) -> CMP + H+ + cardiolipin (1-18:0, 2-16:1, 3-18:1, 4-16:1) | system | 2.7.8.41 | KQC45093.1 | -
CL synthase (1-18:1, 2-16:1, 3-18:1, 4-16:1), mitochondrial membrane | CDP-diacylglycerol (1-18:1, 2-16:1) + phosphatidylglycerol (1-18:1, 2-16:1) -> CMP + H+ + cardiolipin (1-18:1, 2-16:1, 3-18:1, 4-16:1) | system | 2.7.8.41 | KQC45093.1 | -
CL synthase (1-16:0, 2-18:1, 3-18:1, 4-16:1), mitochondrial membrane | CDP-diacylglycerol (1-16:0, 2-18:1) + phosphatidylglycerol (1-18:1, 2-16:1) -> CMP + H+ + cardiolipin (1-16:0, 2-18:1, 3-18:1, 4-16:1) | system | 2.7.8.41 | KQC45093.1 | -
CL synthase (1-16:1, 2-18:1, 3-18:1, 4-16:1), mitochondrial membrane | CDP-diacylglycerol (1-16:1, 2-18:1) + phosphatidylglycerol (1-18:1, 2-16:1) -> CMP + H+ + cardiolipin (1-16:1, 2-18:1, 3-18:1, 4-16:1) | system | 2.7.8.41 | KQC45093.1 | -
PG phospholipase C (1-18:1, 2-16:1), mitochondrial membrane | H2O + phosphatidylglycerol (1-18:1, 2-16:1) -> glycerol 3-phosphate + H+ + diglyceride (1-18:1, 2-16:1) | system | 3.1.4.- | KQC40435.1 | -
phosphatidylglycerolphosphate synthase (1-16:1, 2-18:1), mitochondrial membrane | glycerol 3-phosphate + CDP-diacylglycerol (1-16:1, 2-18:1) -> CMP + H+ + 3-(3-sn-phosphatidyl)-sn-glycerol 1-phosphate (1-16:1, 2-18:1) | system | 2.7.8.5 | KQC45272.1 | -
PGP phosphatase (1-16:1, 2-18:1), mitochondrial membrane | H2O + 3-(3-sn-phosphatidyl)-sn-glycerol 1-phosphate (1-16:1, 2-18:1) -> phosphate + phosphatidylglycerol (1-16:1, 2-18:1) | system | 3.1.3.27 | KQC43474.1 | -
CL synthase (1-16:0, 2-16:1, 3-16:1, 4-18:1), mitochondrial membrane | CDP-diacylglycerol (1-16:0, 2-16:1) + phosphatidylglycerol (1-16:1, 2-18:1) -> CMP + H+ + cardiolipin (1-16:0, 2-16:1, 3-16:1, 4-18:1) | system | 2.7.8.41 | KQC45093.1 | -
CL synthase (1-16:1, 2-16:1, 3-16:1, 4-18:1), mitochondrial membrane | CDP-diacylglycerol (1-16:1, 2-16:1) + phosphatidylglycerol (1-16:1, 2-18:1) -> CMP + H+ + cardiolipin (1-16:1, 2-16:1, 3-16:1, 4-18:1) | system | 2.7.8.41 | KQC45093.1 | -
CL synthase (1-18:0, 2-16:1, 3-16:1, 4-18:1), mitochondrial membrane | CDP-diacylglycerol (1-18:0, 2-16:1) + phosphatidylglycerol (1-16:1, 2-18:1) -> CMP + H+ + cardiolipin (1-18:0, 2-16:1, 3-16:1, 4-18:1) | system | 2.7.8.41 | KQC45093.1 | -
CL synthase (1-18:1, 2-16:1, 3-16:1, 4-18:1), mitochondrial membrane | CDP-diacylglycerol (1-18:1, 2-16:1) + phosphatidylglycerol (1-16:1, 2-18:1) -> CMP + H+ + cardiolipin (1-18:1, 2-16:1, 3-16:1, 4-18:1) | system | 2.7.8.41 | KQC45093.1 | -
CL synthase (1-16:0, 2-18:1, 3-16:1, 4-18:1), mitochondrial membrane | CDP-diacylglycerol (1-16:0, 2-18:1) + phosphatidylglycerol (1-16:1, 2-18:1) -> CMP + H+ + cardiolipin (1-16:0, 2-18:1, 3-16:1, 4-18:1) | system | 2.7.8.41 | KQC45093.1 | -
CL synthase (1-16:1, 2-18:1, 3-16:1, 4-18:1), mitochondrial membrane | CDP-diacylglycerol (1-16:1, 2-18:1) + phosphatidylglycerol (1-16:1, 2-18:1) -> CMP + H+ + cardiolipin (1-16:1, 2-18:1, 3-16:1, 4-18:1) | system | 2.7.8.41 | KQC45093.1 | -
PG phospholipase C (1-16:1, 2-18:1), mitochondrial membrane | H2O + phosphatidylglycerol (1-16:1, 2-18:1) -> glycerol 3-phosphate + H+ + diglyceride (1-16:1, 2-18:1) | system | 3.1.4.- | KQC40435.1 | -
DAG kinase (1-16:1, 2-18:1), ER membrane | CTP + diglyceride (1-16:1, 2-18:1) -> CDP + H+ + phosphatidate (1-16:1, 2-18:1) | system | 2.7.1.174 | KQC40864.1 | -
PA phosphatase (1-16:1, 2-18:1), ER membrane | H2O + phosphatidate (1-16:1, 2-18:1) -> phosphate + diglyceride (1-16:1, 2-18:1) | system | 3.1.3.-, 3.1.3.4, 3.1.3.81 | KQC41915.1 or KQC44507.1 or KQC44708.1 | -
ethanolaminephosphotransferase (1-16:1, 2-18:1), ER membrane | CDP-ethanolamine + diglyceride (1-16:1, 2-18:1) -> CMP + H+ + phosphatidylethanolamine (1-16:1, 2-18:1) | system | 2.7.8.1, 2.7.8.2 | KQC41468.1 or KQC43452.1 | -
PE methyltransferase (1-16:1, 2-18:1), ER membrane | S-adenosyl-L-methionine + phosphatidylethanolamine (1-16:1, 2-18:1) -> H+ + S-adenosyl-L-homocysteine + phosphatidyl-N-methylethanolamine (1-16:1, 2-18:1) | system | 2.1.1.17, 2.1.1.71 | KQC42909.1 or KQC43738.1 | -
phosphatidyl-N-methylethanolamine methyltransferase (1-16:1, 2-18:1), ER membrane | S-adenosyl-L-methionine + phosphatidyl-N-methylethanolamine (1-16:1, 2-18:1) -> H+ + S-adenosyl-L-homocysteine + phosphatidyl-N,N-dimethylethanolamine (1-16:1, 2-18:1) | system | 2.1.1.17, 2.1.1.71 | KQC42909.1 | -
phosphatidyl-N,N-dimethylethanolamine methyltransferase (1-16:1, 2-18:1), ER membrane | S-adenosyl-L-methionine + phosphatidyl-N,N-dimethylethanolamine (1-16:1, 2-18:1) -> H+ + S-adenosyl-L-homocysteine + phosphatidylcholine (1-16:1, 2-18:1) | system | 2.1.1.17, 2.1.1.71 | KQC42909.1 | -
PC phospholipase B (1-16:1, 2-18:1), ER membrane | H2O + phosphatidylcholine (1-16:1, 2-18:1) -> H+ + oleate + 1-acylglycerophosphocholine (16:1) | system | 3.1.1.3, 3.1.1.5 | KQC41069.1 or KQC41147.1 or KQC41715.1 or KQC41772.1 or KQC41773.1 or KQC42546.1 | -
PC phospholipase D (1-16:1, 2-18:1), cell envelope | H2O + phosphatidylcholine (1-16:1, 2-18:1) -> choline + H+ + phosphatidate (1-16:1, 2-18:1) | system | 3.1.4.4 | KQC42600.1 | -
CDP-diacylglycerol synthase (1-16:1, 2-18:1), ER membrane | CTP + H+ + phosphatidate (1-16:1, 2-18:1) <-> diphosphate + CDP-diacylglycerol (1-16:1, 2-18:1) | system | 2.7.7.41 | KQC45446.1 | -
PS synthase (1-16:1, 2-18:1), ER membrane | L-serine + CDP-diacylglycerol (1-16:1, 2-18:1) -> CMP + H+ + phosphatidyl-L-serine (1-16:1, 2-18:1) | system | 2.7.8.8 | KQC44337.1 | -
PS decarboxylase (1-16:1, 2-18:1), mitochondrial membrane | H+ + phosphatidyl-L-serine (1-16:1, 2-18:1) -> CO2 + phosphatidylethanolamine (1-16:1, 2-18:1) | system | 4.1.1.65 | KQC41502.1 or KQC43726.1 | -
PE phospholipase B (1-16:1, 2-18:1), cell envelope | H2O + phosphatidylethanolamine (1-16:1, 2-18:1) -> H+ + oleate + 1-acylglycerophosphoethanolamine (16:1) | system | 3.1.1.3, 3.1.1.5 | KQC41069.1 or KQC41147.1 or KQC41772.1 or KQC41773.1 or KQC42546.1 | -
PS phospholipase B (1-16:1, 2-18:1), cell envelope | H2O + phosphatidyl-L-serine (1-16:1, 2-18:1) -> H+ + oleate + 1-acylglycerophosphoserine (16:1) | system | 3.1.1.5 | KQC41147.1 or KQC41772.1 or KQC41773.1 | -
PI synthase (1-16:1, 2-18:1), ER membrane | myo-inositol + CDP-diacylglycerol (1-16:1, 2-18:1) -> CMP + H+ + 1-phosphatidyl-1D-myo-inositol (1-16:1, 2-18:1) | system | 2.7.8.11 | KQC40712.1 | -
PI phospholipase B (1-16:1, 2-18:1), cell envelope | H2O + 1-phosphatidyl-1D-myo-inositol (1-16:1, 2-18:1) -> H+ + oleate + 1-acylglycerophosphoinositol (16:1) | system | 3.1.1.5 | KQC41147.1 or KQC41772.1 or KQC41773.1 | -
cholinephosphotransferase (1-16:1, 2-18:1), ER membrane | CDP-choline + diglyceride (1-16:1, 2-18:1) -> CMP + H+ + phosphatidylcholine (1-16:1, 2-18:1) | system | 2.7.8.1, 2.7.8.2 | KQC41468.1 or KQC43452.1 | -
ethanolaminephosphotransferase (1-18:1, 2-16:1), ER membrane | CDP-ethanolamine + diglyceride (1-18:1, 2-16:1) -> CMP + H+ + phosphatidylethanolamine (1-18:1, 2-16:1) | system | 2.7.8.1, 2.7.8.2 | KQC41468.1 or KQC43452.1 | -
cholinephosphotransferase (1-18:1, 2-16:1), ER membrane | CDP-choline + diglyceride (1-18:1, 2-16:1) -> CMP + H+ + phosphatidylcholine (1-18:1, 2-16:1) | system | 2.7.8.1, 2.7.8.2 | KQC41468.1 or KQC43452.1 | -
1-acyl-sn-glycerol-3-phosphate acyltransferase (1-18:1, 2-18:1), ER membrane | oleoyl-CoA + 1-acyl-sn-glycerol 3-phosphate (18:1) -> CoA + phosphatidate (1-18:1, 2-18:1) | system | 2.3.1.23, 2.3.1.51, 3.1.1.3 | KQC40985.1 or KQC41069.1 or KQC42546.1 or KQC45008.1 | -
PA phosphatase (1-18:1, 2-18:1), ER membrane | H2O + phosphatidate (1-18:1, 2-18:1) -> phosphate + diglyceride (1-18:1, 2-18:1) | system | 3.1.3.-, 3.1.3.4, 3.1.3.81 | KQC41915.1 or KQC44507.1 or KQC44708.1 | -
DAG kinase (1-18:1, 2-18:1), ER membrane | CTP + diglyceride (1-18:1, 2-18:1) -> CDP + H+ + phosphatidate (1-18:1, 2-18:1) | system | 2.7.1.174 | KQC40864.1 | -
CDP-diacylglycerol synthase (1-18:1, 2-18:1), ER membrane | CTP + H+ + phosphatidate (1-18:1, 2-18:1) <-> diphosphate + CDP-diacylglycerol (1-18:1, 2-18:1) | system | 2.7.7.41 | KQC45446.1 | -
PS synthase (1-18:1, 2-18:1), ER membrane | L-serine + CDP-diacylglycerol (1-18:1, 2-18:1) -> CMP + H+ + phosphatidyl-L-serine (1-18:1, 2-18:1) | system | 2.7.8.8 | KQC44337.1 | -
PS decarboxylase (1-18:1, 2-18:1), mitochondrial membrane | H+ + phosphatidyl-L-serine (1-18:1, 2-18:1) -> CO2 + phosphatidylethanolamine (1-18:1, 2-18:1) | system | 4.1.1.65 | KQC41502.1 or KQC43726.1 | -
PE methyltransferase (1-18:1, 2-18:1), ER membrane | S-adenosyl-L-methionine + phosphatidylethanolamine (1-18:1, 2-18:1) -> H+ + S-adenosyl-L-homocysteine + phosphatidyl-N-methylethanolamine (1-18:1, 2-18:1) | system | 2.1.1.17, 2.1.1.71 | KQC42909.1 or KQC43738.1 | -
phosphatidyl-N-methylethanolamine methyltransferase (1-18:1, 2-18:1), ER membrane | S-adenosyl-L-methionine + phosphatidyl-N-methylethanolamine (1-18:1, 2-18:1) -> H+ + S-adenosyl-L-homocysteine + phosphatidyl-N,N-dimethylethanolamine (1-18:1, 2-18:1) | system | 2.1.1.17, 2.1.1.71 | KQC42909.1 | -
phosphatidyl-N,N-dimethylethanolamine methyltransferase (1-18:1, 2-18:1), ER membrane | S-adenosyl-L-methionine + phosphatidyl-N,N-dimethylethanolamine (1-18:1, 2-18:1) -> H+ + S-adenosyl-L-homocysteine + phosphatidylcholine (1-18:1, 2-18:1) | system | 2.1.1.17, 2.1.1.71 | KQC42909.1 | -
PC phospholipase B (1-18:1, 2-18:1), ER membrane | H2O + phosphatidylcholine (1-18:1, 2-18:1) -> H+ + oleate + 1-acylglycerophosphocholine (18:1) | system | 3.1.1.3, 3.1.1.5 | KQC41069.1 or KQC41147.1 or KQC41715.1 or KQC41772.1 or KQC41773.1 or KQC42546.1 | -
PC phospholipase D (1-18:1, 2-18:1), cell envelope | H2O + phosphatidylcholine (1-18:1, 2-18:1) -> choline + H+ + phosphatidate (1-18:1, 2-18:1) | system | 3.1.4.4 | KQC42600.1 | -
PE phospholipase B (1-18:1, 2-18:1), cell envelope | H2O + phosphatidylethanolamine (1-18:1, 2-18:1) -> H+ + oleate + 1-acylglycerophosphoethanolamine (18:1) | system | 3.1.1.3, 3.1.1.5 | KQC41069.1 or KQC41147.1 or KQC41772.1 or KQC41773.1 or KQC42546.1 | -
PS phospholipase B (1-18:1, 2-18:1), cell envelope | H2O + phosphatidyl-L-serine (1-18:1, 2-18:1) -> H+ + oleate + 1-acylglycerophosphoserine (18:1) | system | 3.1.1.5 | KQC41147.1 or KQC41772.1 or KQC41773.1 | -
PI synthase (1-18:1, 2-18:1), ER membrane | myo-inositol + CDP-diacylglycerol (1-18:1, 2-18:1) -> CMP + H+ + 1-phosphatidyl-1D-myo-inositol (1-18:1, 2-18:1) | system | 2.7.8.11 | KQC40712.1 | -
PI phospholipase B (1-18:1, 2-18:1), cell envelope | H2O + 1-phosphatidyl-1D-myo-inositol (1-18:1, 2-18:1) -> H+ + oleate + 1-acylglycerophosphoinositol (18:1) | system | 3.1.1.5 | KQC41147.1 or KQC41772.1 or KQC41773.1 | -
ethanolaminephosphotransferase (1-18:1, 2-18:1), ER membrane | CDP-ethanolamine + diglyceride (1-18:1, 2-18:1) -> CMP + H+ + phosphatidylethanolamine (1-18:1, 2-18:1) | system | 2.7.8.1, 2.7.8.2 | KQC41468.1 or KQC43452.1 | -
cholinephosphotransferase (1-18:1, 2-18:1), ER membrane | CDP-choline + diglyceride (1-18:1, 2-18:1) -> CMP + H+ + phosphatidylcholine (1-18:1, 2-18:1) | system | 2.7.8.1, 2.7.8.2 | KQC41468.1 or KQC43452.1 | -
ethanolaminephosphotransferase (1-18:0, 2-16:1), ER membrane | CDP-ethanolamine + diglyceride (1-18:0, 2-16:1) -> CMP + H+ + phosphatidylethanolamine (1-18:0, 2-16:1) | system | 2.7.8.1, 2.7.8.2 | KQC41468.1 or KQC43452.1 | -
cholinephosphotransferase (1-18:0, 2-16:1), ER membrane | CDP-choline + diglyceride (1-18:0, 2-16:1) -> CMP + H+ + phosphatidylcholine (1-18:0, 2-16:1) | system | 2.7.8.1, 2.7.8.2 | KQC41468.1 or KQC43452.1 | -
1-acyl-sn-glycerol-3-phosphate acyltransferase (1-18:0, 2-18:1), ER membrane | oleoyl-CoA + 1-acyl-sn-glycerol 3-phosphate (18:0) -> CoA + phosphatidate (1-18:0, 2-18:1) | system | 2.3.1.23, 2.3.1.51, 3.1.1.3 | KQC40985.1 or KQC41069.1 or KQC42546.1 or KQC45008.1 | -
PA phosphatase (1-18:0, 2-18:1), ER membrane | H2O + phosphatidate (1-18:0, 2-18:1) -> phosphate + diglyceride (1-18:0, 2-18:1) | system | 3.1.3.-, 3.1.3.4, 3.1.3.81 | KQC41915.1 or KQC44507.1 or KQC44708.1 | -
DAG kinase (1-18:0, 2-18:1), ER membrane | CTP + diglyceride (1-18:0, 2-18:1) -> CDP + H+ + phosphatidate (1-18:0, 2-18:1) | system | 2.7.1.174 | KQC40864.1 | -
CDP-diacylglycerol synthase (1-18:0, 2-18:1), ER membrane | CTP + H+ + phosphatidate (1-18:0, 2-18:1) <-> diphosphate + CDP-diacylglycerol (1-18:0, 2-18:1) | system | 2.7.7.41 | KQC45446.1 | -
PS synthase (1-18:0, 2-18:1), ER membrane | L-serine + CDP-diacylglycerol (1-18:0, 2-18:1) -> CMP + H+ + phosphatidyl-L-serine (1-18:0, 2-18:1) | system | 2.7.8.8 | KQC44337.1 | -
PS decarboxylase (1-18:0, 2-18:1), mitochondrial membrane | H+ + phosphatidyl-L-serine (1-18:0, 2-18:1) -> CO2 + phosphatidylethanolamine (1-18:0, 2-18:1) | system | 4.1.1.65 | KQC41502.1 or KQC43726.1 | -
PE methyltransferase (1-18:0, 2-18:1), ER membrane | S-adenosyl-L-methionine + phosphatidylethanolamine (1-18:0, 2-18:1) -> H+ + S-adenosyl-L-homocysteine + phosphatidyl-N-methylethanolamine (1-18:0, 2-18:1) | system | 2.1.1.17, 2.1.1.71 | KQC42909.1 or KQC43738.1 | -
phosphatidyl-N-methylethanolamine methyltransferase (1-18:0, 2-18:1), ER membrane | S-adenosyl-L-methionine + phosphatidyl-N-methylethanolamine (1-18:0, 2-18:1) -> H+ + S-adenosyl-L-homocysteine + phosphatidyl-N,N-dimethylethanolamine (1-18:0, 2-18:1) | system | 2.1.1.17, 2.1.1.71 | KQC42909.1 | -
phosphatidyl-N,N-dimethylethanolamine methyltransferase (1-18:0, 2-18:1), ER membrane | S-adenosyl-L-methionine + phosphatidyl-N,N-dimethylethanolamine (1-18:0, 2-18:1) -> H+ + S-adenosyl-L-homocysteine + phosphatidylcholine (1-18:0, 2-18:1) | system | 2.1.1.17, 2.1.1.71 | KQC42909.1 | -
PC phospholipase B (1-18:0, 2-18:1), ER membrane | H2O + phosphatidylcholine (1-18:0, 2-18:1) -> H+ + oleate + 1-acylglycerophosphocholine (18:0) | system | 3.1.1.3, 3.1.1.5 | KQC41069.1 or KQC41147.1 or KQC41715.1 or KQC41772.1 or KQC41773.1 or KQC42546.1 | -
PC phospholipase D (1-18:0, 2-18:1), cell envelope | H2O + phosphatidylcholine (1-18:0, 2-18:1) -> choline + H+ + phosphatidate (1-18:0, 2-18:1) | system | 3.1.4.4 | KQC42600.1 | -
PE phospholipase B (1-18:0, 2-18:1), cell envelope | H2O + phosphatidylethanolamine (1-18:0, 2-18:1) -> H+ + oleate + 1-acylglycerophosphoethanolamine (18:0) | system | 3.1.1.3, 3.1.1.5 | KQC41069.1 or KQC41147.1 or KQC41772.1 or KQC41773.1 or KQC42546.1 | -
PS phospholipase B (1-18:0, 2-18:1), cell envelope | H2O + phosphatidyl-L-serine (1-18:0, 2-18:1) -> H+ + oleate + 1-acylglycerophosphoserine (18:0) | system | 3.1.1.5 | KQC41147.1 or KQC41772.1 or KQC41773.1 | -
PI synthase (1-18:0, 2-18:1), ER membrane | myo-inositol + CDP-diacylglycerol (1-18:0, 2-18:1) -> CMP + H+ + 1-phosphatidyl-1D-myo-inositol (1-18:0, 2-18:1) | system | 2.7.8.11 | KQC40712.1 | -
PI phospholipase B (1-18:0, 2-18:1), cell envelope | H2O + 1-phosphatidyl-1D-myo-inositol (1-18:0, 2-18:1) -> H+ + oleate + 1-acylglycerophosphoinositol (18:0) | system | 3.1.1.5 | KQC41147.1 or KQC41772.1 or KQC41773.1 | -
ethanolaminephosphotransferase (1-18:0, 2-18:1), ER membrane | CDP-ethanolamine + diglyceride (1-18:0, 2-18:1) -> CMP + H+ + phosphatidylethanolamine (1-18:0, 2-18:1) | system | 2.7.8.1, 2.7.8.2 | KQC41468.1 or KQC43452.1 | -
cholinephosphotransferase (1-18:0, 2-18:1), ER membrane | CDP-choline + diglyceride (1-18:0, 2-18:1) -> CMP + H+ + phosphatidylcholine (1-18:0, 2-18:1) | system | 2.7.8.1, 2.7.8.2 | KQC41468.1 or KQC43452.1 | -
ethanolaminephosphotransferase (1-16:1, 2-16:1), ER membrane | CDP-ethanolamine + diglyceride (1-16:1, 2-16:1) -> CMP + H+ + phosphatidylethanolamine (1-16:1, 2-16:1) | system | 2.7.8.1, 2.7.8.2 | KQC41468.1 or KQC43452.1 | -
cholinephosphotransferase (1-16:1, 2-16:1), ER membrane | CDP-choline + diglyceride (1-16:1, 2-16:1) -> CMP + H+ + phosphatidylcholine (1-16:1, 2-16:1) | system | 2.7.8.1, 2.7.8.2 | KQC41468.1 or KQC43452.1 | -
1-acyl-sn-glycerol-3-phosphate acyltransferase (1-16:1, 2-18:1), ER membrane | oleoyl-CoA + 1-acyl-sn-glycerol 3-phosphate (16:1) -> CoA + phosphatidate (1-16:1, 2-18:1) | system | 2.3.1.23, 2.3.1.51, 3.1.1.3 | KQC40985.1 or KQC41069.1 or KQC42546.1 or KQC45008.1 | -
ethanolaminephosphotransferase (1-16:0, 2-18:1), ER membrane | CDP-ethanolamine + diglyceride (1-16:0, 2-18:1) -> CMP + H+ + phosphatidylethanolamine (1-16:0, 2-18:1) | system | 2.7.8.1, 2.7.8.2 | KQC41468.1 or KQC43452.1 | -
cholinephosphotransferase (1-16:0, 2-18:1), ER membrane | CDP-choline + diglyceride (1-16:0, 2-18:1) -> CMP + H+ + phosphatidylcholine (1-16:0, 2-18:1) | system | 2.7.8.1, 2.7.8.2 | KQC41468.1 or KQC43452.1 | -
dihydroxyacetone phosphate acyltransferase (16:0), ER membrane | dihydroxyacetone phosphate + palmitoyl-CoA -> CoA + acylglycerone phosphate (16:0) | system | 2.3.1.15, 2.3.1.42 | KQC42568.1 or KQC45408.1 or KQC45409.1 | -
acyl dhap reductase (16:0), ER membrane | H+ + NADPH + acylglycerone phosphate (16:0) -> NADP(+) + 1-acyl-sn-glycerol 3-phosphate (16:0) | system | 1.1.1.101 | KQC43320.1 | -
dihydroxyacetone phosphate acyltransferase (16:1), ER membrane | dihydroxyacetone phosphate + palmitoleoyl-CoA(4-) -> CoA + acylglycerone phosphate (16:1) | system | 2.3.1.15, 2.3.1.42 | KQC42568.1 or KQC45408.1 or KQC45409.1 | -
acyl dhap reductase (16:1), ER membrane | H+ + NADPH + acylglycerone phosphate (16:1) -> NADP(+) + 1-acyl-sn-glycerol 3-phosphate (16:1) | system | 1.1.1.101 | KQC43320.1 | -
dihydroxyacetone phosphate acyltransferase (18:0), ER membrane | dihydroxyacetone phosphate + stearoyl-CoA -> CoA + acylglycerone phosphate (18:0) | system | 2.3.1.15, 2.3.1.42 | KQC42568.1 or KQC45408.1 | -
acyl dhap reductase (18:0), ER membrane | H+ + NADPH + acylglycerone phosphate (18:0) -> NADP(+) + 1-acyl-sn-glycerol 3-phosphate (18:0) | system | 1.1.1.101 | KQC43320.1 | -
dihydroxyacetone phosphate acyltransferase (18:1), ER membrane | dihydroxyacetone phosphate + oleoyl-CoA -> CoA + acylglycerone phosphate (18:1) | system | 2.3.1.15, 2.3.1.42 | KQC42568.1 or KQC45408.1 | -
acyl dhap reductase (18:1), ER membrane | H+ + NADPH + acylglycerone phosphate (18:1) -> NADP(+) + 1-acyl-sn-glycerol 3-phosphate (18:1) | system | 1.1.1.101 | KQC43320.1 | -
DGPP phosphatase (1-16:0, 2-16:1), vacuolar membrane | H2O + 1,2-diacylglycerol 3-diphosphate (1-16:0, 2-16:1) -> H+ + phosphate + phosphatidate (1-16:0, 2-16:1) | system | 3.1.3.-, 3.1.3.4, 3.1.3.81 | KQC44507.1 or KQC44708.1 | -
DGPP phosphatase (1-16:1, 2-16:1), vacuolar membrane | H2O + 1,2-diacylglycerol 3-diphosphate (1-16:1, 2-16:1) -> H+ + phosphate + phosphatidate (1-16:1, 2-16:1) | system | 3.1.3.-, 3.1.3.4, 3.1.3.81 | KQC44507.1 or KQC44708.1 | -
DGPP phosphatase (1-18:0, 2-16:1), vacuolar membrane | H2O + 1,2-diacylglycerol 3-diphosphate (1-18:0, 2-16:1) -> H+ + phosphate + phosphatidate (1-18:0, 2-16:1) | system | 3.1.3.-, 3.1.3.4, 3.1.3.81 | KQC44507.1 or KQC44708.1 | -
DGPP phosphatase (1-18:1, 2-16:1), vacuolar membrane | H2O + 1,2-diacylglycerol 3-diphosphate (1-18:1, 2-16:1) -> H+ + phosphate + phosphatidate (1-18:1, 2-16:1) | system | 3.1.3.-, 3.1.3.4, 3.1.3.81 | KQC44507.1 or KQC44708.1 | -
DGPP phosphatase (1-16:0, 2-18:1), vacuolar membrane | H2O + 1,2-diacylglycerol 3-diphosphate (1-16:0, 2-18:1) -> H+ + phosphate + phosphatidate (1-16:0, 2-18:1) | system | 3.1.3.-, 3.1.3.4, 3.1.3.81 | KQC44507.1 or KQC44708.1 | -
DGPP phosphatase (1-16:1, 2-18:1), vacuolar membrane | H2O + 1,2-diacylglycerol 3-diphosphate (1-16:1, 2-18:1) -> H+ + phosphate + phosphatidate (1-16:1, 2-18:1) | system | 3.1.3.-, 3.1.3.4, 3.1.3.81 | KQC44507.1 or KQC44708.1 | -
DGPP phosphatase (1-18:0, 2-18:1), vacuolar membrane | H2O + 1,2-diacylglycerol 3-diphosphate (1-18:0, 2-18:1) -> H+ + phosphate + phosphatidate (1-18:0, 2-18:1) | system | 3.1.3.-, 3.1.3.4, 3.1.3.81 | KQC44507.1 or KQC44708.1 | -
DGPP phosphatase (1-18:1, 2-18:1), vacuolar membrane | H2O + 1,2-diacylglycerol 3-diphosphate (1-18:1, 2-18:1) -> H+ + phosphate + phosphatidate (1-18:1, 2-18:1) | system | 3.1.3.-, 3.1.3.4, 3.1.3.81 | KQC44507.1 or KQC44708.1 | -
TAG lipase (1-16:0, 2-16:1, 3-16:0), lipid particle | H2O + triglyceride (1-16:0, 2-16:1, 3-16:0) -> H+ + palmitate + diglyceride (1-16:0, 2-16:1) | system | 3.1.1.-, 3.1.1.3 | KQC41069.1 or KQC42058.1 or KQC42546.1 or KQC45218.1 or KQC45605.1 | -
TAG lipase (1-16:0, 2-16:1, 3-16:1), lipid particle | H2O + triglyceride (1-16:0, 2-16:1, 3-16:1) -> H+ + palmitoleate + diglyceride (1-16:0, 2-16:1) | system | 3.1.1.-, 3.1.1.3 | KQC41069.1 or KQC42058.1 or KQC42546.1 or KQC45605.1 | -
TAG lipase (1-16:0, 2-16:1, 3-18:0), lipid particle | H2O + triglyceride (1-16:0, 2-16:1, 3-18:0) -> H+ + stearate + diglyceride (1-16:0, 2-16:1) | system | 3.1.1.-, 3.1.1.3 | KQC41069.1 or KQC42058.1 or KQC42546.1 or KQC45605.1 | -
TAG lipase (1-16:0, 2-16:1, 3-18:1), lipid particle | H2O + triglyceride (1-16:0, 2-16:1, 3-18:1) -> H+ + oleate + diglyceride (1-16:0, 2-16:1) | system | 3.1.1.-, 3.1.1.3 | KQC41069.1 or KQC42058.1 or KQC42546.1 or KQC45605.1 | -
TAG lipase (1-16:1, 2-16:1, 3-16:0), lipid particle | H2O + triglyceride (1-16:1, 2-16:1, 3-16:0) -> H+ + palmitate + diglyceride (1-16:1, 2-16:1) | system | 3.1.1.-, 3.1.1.3 | KQC41069.1 or KQC42058.1 or KQC42546.1 or KQC45605.1 | -
TAG lipase (1-16:1, 2-16:1, 3-16:1), lipid particle | H2O + triglyceride (1-16:1, 2-16:1, 3-16:1) -> H+ + palmitoleate + diglyceride (1-16:1, 2-16:1) | system | 3.1.1.-, 3.1.1.3 | KQC41069.1 or KQC42058.1 or KQC42546.1 or KQC45605.1 | -
TAG lipase (1-16:1, 2-16:1, 3-18:0), lipid particle | H2O + triglyceride (1-16:1, 2-16:1, 3-18:0) -> H+ + stearate + diglyceride (1-16:1, 2-16:1) | system | 3.1.1.-, 3.1.1.3 | KQC41069.1 or KQC42058.1 or KQC42546.1 or KQC45605.1 | -
TAG lipase (1-16:1, 2-16:1, 3-18:1), lipid particle | H2O + triglyceride (1-16:1, 2-16:1, 3-18:1) -> H+ + oleate + diglyceride (1-16:1, 2-16:1) | system | 3.1.1.-, 3.1.1.3 | KQC41069.1 or KQC42058.1 or KQC42546.1 or KQC45605.1 | -
TAG lipase (1-18:0, 2-16:1, 3-16:0), lipid particle | H2O + triglyceride (1-18:0, 2-16:1, 3-16:0) -> H+ + palmitate + diglyceride (1-18:0, 2-16:1) | system | 3.1.1.-, 3.1.1.3 | KQC41069.1 or KQC42058.1 or KQC42546.1 or KQC45605.1 | -
TAG lipase (1-18:0, 2-16:1, 3-16:1), lipid particle | H2O + triglyceride (1-18:0, 2-16:1, 3-16:1) -> H+ + palmitoleate + diglyceride (1-18:0, 2-16:1) | system | 3.1.1.-, 3.1.1.3 | KQC41069.1 or KQC42058.1 or KQC42546.1 or KQC45605.1 | -
TAG lipase (1-18:0, 2-16:1, 3-18:0), lipid particle | H2O + triglyceride (1-18:0, 2-16:1, 3-18:0) -> H+ + stearate + diglyceride (1-18:0, 2-16:1) | system | 3.1.1.-, 3.1.1.3 | KQC41069.1 or KQC42058.1 or KQC42546.1 or KQC45605.1 | -
TAG lipase (1-18:0, 2-16:1, 3-18:1), lipid particle | H2O + triglyceride (1-18:0, 2-16:1, 3-18:1) -> H+ + oleate + diglyceride (1-18:0, 2-16:1) | system | 3.1.1.-, 3.1.1.3 | KQC41069.1 or KQC42058.1 or KQC42546.1 or KQC45605.1 | -
TAG lipase (1-18:1, 2-16:1, 3-16:0), lipid particle | H2O + triglyceride (1-18:1, 2-16:1, 3-16:0) -> H+ + palmitate + diglyceride (1-18:1, 2-16:1) | system | 3.1.1.-, 3.1.1.3 | KQC41069.1 or KQC42058.1 or KQC42546.1 or KQC45605.1 | -
TAG lipase (1-18:1, 2-16:1, 3-16:1), lipid particle | H2O + triglyceride (1-18:1, 2-16:1, 3-16:1) -> H+ + palmitoleate + diglyceride (1-18:1, 2-16:1) | system | 3.1.1.-, 3.1.1.3 | KQC41069.1 or KQC42058.1 or KQC42546.1 or KQC45605.1 | -
TAG lipase (1-18:1, 2-16:1, 3-18:0), lipid particle | H2O + triglyceride (1-18:1, 2-16:1, 3-18:0) -> H+ + stearate + diglyceride (1-18:1, 2-16:1) | system | 3.1.1.-, 3.1.1.3 | KQC41069.1 or KQC42058.1 or KQC42546.1 or KQC45605.1 | -
TAG lipase (1-18:1, 2-16:1, 3-18:1), lipid particle | H2O + triglyceride (1-18:1, 2-16:1, 3-18:1) -> H+ + oleate + diglyceride (1-18:1, 2-16:1) | system | 3.1.1.-, 3.1.1.3 | KQC41069.1 or KQC42058.1 or KQC42546.1 or KQC45605.1 | -
TAG lipase (1-16:0, 2-18:1, 3-16:0), lipid particle | H2O + triglyceride (1-16:0, 2-18:1, 3-16:0) -> H+ + palmitate + diglyceride (1-16:0, 2-18:1) | system | 3.1.1.-, 3.1.1.3 | KQC41069.1 or KQC42058.1 or KQC42546.1 or KQC45605.1 | -
TAG lipase (1-16:0, 2-18:1, 3-16:1), lipid particle | H2O + triglyceride (1-16:0, 2-18:1, 3-16:1) -> H+ + palmitoleate + diglyceride (1-16:0, 2-18:1) | system | 3.1.1.-, 3.1.1.3 | KQC41069.1 or KQC42058.1 or KQC42546.1 or KQC45605.1 | -
TAG lipase (1-16:0, 2-18:1, 3-18:0), lipid particle | H2O + triglyceride (1-16:0, 2-18:1, 3-18:0) -> H+ + stearate + diglyceride (1-16:0, 2-18:1) | system | 3.1.1.-, 3.1.1.3 | KQC41069.1 or KQC42058.1 or KQC42546.1 or KQC45605.1 | -
TAG lipase (1-16:0, 2-18:1, 3-18:1), lipid particle | H2O + triglyceride (1-16:0, 2-18:1, 3-18:1) -> H+ + oleate + diglyceride (1-16:0, 2-18:1) | system | 3.1.1.-, 3.1.1.3 | KQC41069.1 or KQC42058.1 or KQC42546.1 or KQC45605.1 | -
TAG lipase (1-16:1, 2-18:1, 3-16:0), lipid particle | H2O + triglyceride (1-16:1, 2-18:1, 3-16:0) -> H+ + palmitate + diglyceride (1-16:1, 2-18:1) | system | 3.1.1.-, 3.1.1.3 | KQC41069.1 or KQC42058.1 or KQC42546.1 or KQC45605.1 | -
TAG lipase (1-16:1, 2-18:1, 3-16:1), lipid particle | H2O + triglyceride (1-16:1, 2-18:1, 3-16:1) -> H+ + palmitoleate + diglyceride (1-16:1, 2-18:1) | system | 3.1.1.-, 3.1.1.3 | KQC41069.1 or KQC42058.1 or KQC42546.1 or KQC45605.1 | -
TAG lipase (1-16:1, 2-18:1, 3-18:0), lipid particle | H2O + triglyceride (1-16:1, 2-18:1, 3-18:0) -> H+ + stearate + diglyceride (1-16:1, 2-18:1) | system | 3.1.1.-, 3.1.1.3 | KQC41069.1 or KQC42058.1 or KQC42546.1 or KQC45605.1 | -
TAG lipase (1-16:1, 2-18:1, 3-18:1), lipid particle | H2O + triglyceride (1-16:1, 2-18:1, 3-18:1) -> H+ + oleate + diglyceride (1-16:1, 2-18:1) | system | 3.1.1.-, 3.1.1.3 | KQC41069.1 or KQC42058.1 or KQC42546.1 or KQC45605.1 | -
TAG lipase (1-18:0, 2-18:1, 3-16:0), lipid particle | H2O + triglyceride (1-18:0, 2-18:1, 3-16:0) -> H+ + palmitate + diglyceride (1-18:0, 2-18:1) | system | 3.1.1.-, 3.1.1.3 | KQC41069.1 or KQC42058.1 or KQC42546.1 or KQC45605.1 | -
TAG lipase (1-18:0, 2-18:1, 3-16:1), lipid particle | H2O + triglyceride (1-18:0, 2-18:1, 3-16:1) -> H+ + palmitoleate + diglyceride (1-18:0, 2-18:1) | system | 3.1.1.-, 3.1.1.3 | KQC41069.1 or KQC42058.1 or KQC42546.1 or KQC45605.1 | -
TAG lipase (1-18:0, 2-18:1, 3-18:0), lipid particle | H2O + triglyceride (1-18:0, 2-18:1, 3-18:0) -> H+ + stearate + diglyceride (1-18:0, 2-18:1) | system | 3.1.1.-, 3.1.1.3 | KQC41069.1 or KQC42058.1 or KQC42546.1 or KQC45605.1 | -
TAG lipase (1-18:0, 2-18:1, 3-18:1), lipid particle | H2O + triglyceride (1-18:0, 2-18:1, 3-18:1) -> H+ + oleate + diglyceride (1-18:0, 2-18:1) | system | 3.1.1.-, 3.1.1.3 | KQC41069.1 or KQC42058.1 or KQC42546.1 or KQC45605.1 | -
TAG lipase (1-18:1, 2-18:1, 3-16:0), lipid particle | H2O + triglyceride (1-18:1, 2-18:1, 3-16:0) -> H+ + palmitate + diglyceride (1-18:1, 2-18:1) | system | 3.1.1.-, 3.1.1.3 | KQC41069.1 or KQC42058.1 or KQC42546.1 or KQC45605.1 | -
TAG lipase (1-18:1, 2-18:1, 3-16:1), lipid particle | H2O + triglyceride (1-18:1, 2-18:1, 3-16:1) -> H+ + palmitoleate + diglyceride (1-18:1, 2-18:1) | system | 3.1.1.-, 3.1.1.3 | KQC41069.1 or KQC42058.1 or KQC42546.1 or KQC45605.1 | -
TAG lipase (1-18:1, 2-18:1, 3-18:0), lipid particle | H2O + triglyceride (1-18:1, 2-18:1, 3-18:0) -> H+ + stearate + diglyceride (1-18:1, 2-18:1) | system | 3.1.1.-, 3.1.1.3 | KQC41069.1 or KQC42058.1 or KQC42546.1 or KQC45605.1 | -
TAG lipase (1-18:1, 2-18:1, 3-18:1), lipid particle | H2O + triglyceride (1-18:1, 2-18:1, 3-18:1) -> H+ + oleate + diglyceride (1-18:1, 2-18:1) | system | 3.1.1.-, 3.1.1.3 | KQC41069.1 or KQC42058.1 or KQC42546.1 or KQC45605.1 | -

Subsystem: Glycerophospholipid metabolism